One subsystem of AGORA 1.03 Mobiluncus curtisii ATCC 43063, a genome-scale metabolic model of Mobiluncus curtisii ATCC 43063: 13 reactions and 14 genes.

1. aspartate kinase, irreversible
   L-aspartate(1-) + ATP -> 4-Phospho-L-aspartate + ADP  (cytosol)
   Genes: 548479.6.peg.626

2. aspartate-semialdehyde dehydrogenase, EC 1.2.1.11
   L-Aspartate 4-semialdehyde + NADP+ + phosphate <-> 4-Phospho-L-aspartate + H+ + NADPH  (cytosol)
   Genes: 548479.6.peg.625

3. choline dehydrogenase, EC 1.1.1, 1.1.1.1
   Choline + NAD+ -> betaine aldehyde + H+ + NADH  (cytosol)
   Genes: g.2215.peg.354 or g.2215.peg.1797

4. glycine cleavage complex, EC 2.1.2.10
   S-Aminomethyldihydrolipoylprotein + 5,6,7,8-Tetrahydrofolate -> Dihydrolipolprotein + 5,10-Methylenetetrahydrofolate + Ammonium  (cytosol)
   Genes: g.2215.peg.404

5. Glycine Hydroxymethyltransferase, Reversible, EC 2.1.2.1
   L-serine + 5,6,7,8-Tetrahydrofolate <-> Glycine + H2O + 5,10-Methylenetetrahydrofolate  (cytosol)
   Genes: 548479.6.peg.169

6. homoserine dehydrogenase (NADH)
   L-homoserine + NAD+ <-> L-Aspartate 4-semialdehyde + H+ + NADH  (cytosol)
   Genes: 548479.6.peg.368

7. homoserine dehydrogenase (NADPH), EC 1.1.1.3
   L-homoserine + NADP+ <-> L-Aspartate 4-semialdehyde + H+ + NADPH  (cytosol)
   Genes: 548479.6.peg.368

8. homoserine kinase, EC 2.7.1.39
   ATP + L-homoserine -> ADP + H+ + O-phosphonato-L-homoserine(2-)  (cytosol)
   Genes: 548479.6.peg.366

9. Threonine Synthase, EC 4.2.3.1
   H2O + O-phosphonato-L-homoserine(2-) -> phosphate + L-threonine  (cytosol)
   Genes: 548479.6.peg.367

10. L-Threonine Deaminase, EC 4.3.1.19
   L-threonine -> 2-Oxobutanoate + Ammonium  (cytosol)

11. 3-Phospho-D-glycerateNAD+ 2-oxidoreductase
   3-Phospho-D-glycerate + NAD+ <-> 3-phosphonatooxypyruvate(3-) + H+ + NADH  (cytosol)
   Genes: 548479.6.peg.1510 or 548479.6.peg.609

12. Phosphoserine Transaminase, EC 2.6.1.52
   3-phosphonatooxypyruvate(3-) + L-glutamate(1-) -> 2-Oxoglutarate + O-Phospho-L-serine  (cytosol)
   Genes: 548479.6.peg.477

13. Phosphoserine Phosphatase (L-Serine), EC 3.1.3.3
   H2O + O-Phospho-L-serine -> phosphate + L-serine  (cytosol)
   Genes: 548479.6.peg.1527 or 548479.6.peg.536

Genes: 548479.6.peg.625, 548479.6.peg.626, g.2215.peg.354, g.2215.peg.1797, g.2215.peg.404, 548479.6.peg.169, 548479.6.peg.368, 548479.6.peg.366, 548479.6.peg.1510, 548479.6.peg.609, 548479.6.peg.477, 548479.6.peg.1527, 548479.6.peg.536, 548479.6.peg.367

Subsystem: Glycine, serine, alanine, and threonine metabolism